Carotenoid biosynthesis in Paenibacillus mucilaginosus 3016
Subsystem of KBase model GCF_000250655.1, a genome-scale metabolic model of Paenibacillus mucilaginosus 3016. It holds 3 reactions and 1 gene.
The model file names no subsystems; reactions are grouped by the subsystem or pathway that their identifiers have in BiGG, VMH, KEGG or MetaCyc, so a group may be only a fragment of its pathway.

1. Geranylgeranyl-diphosphate:geranylgeranyl-diphosphate geranylgeranyltransferase, EC 2.5.1.32, 2.5.1.99
   2 Geranylgeranyl diphosphate => PPi + H+ + Prephytoene diphosphate  (cytosol)
   Genes: PM3016_RS15755

2. prephytoene diphosphate:geranylgeranyl-diphosphate geranylgeranyltransferase, EC 2.5.1.32
   Prephytoene diphosphate => PPi + H+ + 15-cis-Phytoene  (cytosol)
   Genes: PM3016_RS15755

3. prephytoene diphosphate:geranylgeranyl-diphosphate geranylgeranyltransferase, EC 2.5.1.32
   Prephytoene diphosphate => PPi + H+ + Phytoene  (cytosol)
   Genes: PM3016_RS15755